CL_bin_17_pep (JianfengLiu1/Biohydrogen_GEMs_iMeta): Transport of unknown mechanism
Organism: an organism or community that the file does not name
7 reactions.
The model file names no subsystems; reactions are grouped by the subsystem or pathway that their identifiers have in BiGG, VMH, KEGG or MetaCyc, so a group may be only a fragment of its pathway.

- 4-Aminobenzoate [cytosol] <-> 4-Aminobenzoate [extracellular space]. 4 Aminobenzoate mitochondrial transport via diffusion, no gene assigned.
- 2,3-diaminopropionate [extracellular space] -> 2,3-diaminopropionate [cytosol]. D23APt, no gene assigned.
- Hydroxylamine [extracellular space] -> Hydroxylamine [cytosol]. HAMt, no gene assigned.
- Isobutyric acid [cytosol] -> Isobutyric acid [extracellular space]. IBUTt, no gene assigned.
- (R)-Pantothenate [extracellular space] <-> (R)-Pantothenate [cytosol]. Transport of (R)-Pantothenate, no gene assigned.
- Succinate [extracellular space] <-> Succinate [cytosol]. Succinate transport via diffusion, no gene assigned.
- Trimethylamine [extracellular space] <-> Trimethylamine [cytosol]. TMAMt, no gene assigned.